Lactobacillus paracasei subsp. paracasei DSM 5622 (Tjmoutinho/Lactobacillus): Glutathione metabolism
Organism: Lacticaseibacillus paracasei subsp. paracasei ATCC 25302 = DSM 5622 = JCM 8130
5 reactions and 6 genes.
The model file names no subsystems; reactions are grouped by the subsystem or pathway that their identifiers have in BiGG, VMH, KEGG or MetaCyc, so a group may be only a fragment of its pathway.

1. L-cysteinylglycine dipeptidase (rxn00650_c), EC 3.4.11.1, 3.4.11.2, 3.4.11.23
   H2O + Cys-Gly ⇌ Glycine + L-Cysteine  (cytosol)
   Genes: 1423829_._3_._peg_._1612 or (1423829_._3_._peg_._185 or 1423829_._3_._peg_._2346)

2. L-Glutamate:L-cysteine gamma-ligase (ADP-forming) (rxn00646_c), EC 6.3.2.2
   ATP + L-Glutamate + L-Cysteine → ADP + Phosphate + H+ + gamma-Glutamylcysteine  (cytosol)
   Genes: 1423829_._3_._peg_._871

3. glutathione gamma-glutamylaminopeptidase (rxn00350_c), EC 2.3.2.2, 3.4.19.13
   L-Glutamate + Cys-Gly → H2O + GSH  (cytosol)

4. Glutathione:hydrogen-peroxide oxidoreductase (rxn00205_c), EC 1.11.1.9
   H2O2 + 2 GSH → 2 H2O + Oxidized glutathione  (cytosol)
   Genes: 1423829_._3_._peg_._1515 or 1423829_._3_._peg_._1515

5. Thiosulfate:thiol sulfurtransferase (rxn06060_c), EC 2.8.1.3
   2 GSH + H2S2O3 ⇌ H+ + Sulfite + Oxidized glutathione + H2S  (cytosol)
   Genes: 1423829_._3_._peg_._2436